A KEGG organism pathway
Organism: Enterobacteriaceae endosymbiont of Plateumaris pusilla (Prokaryotes > Bacteria > Enterobacteria > unclassified Enterobacteriaceae)
Genes are placed on KEGG's reference pathway by orthology. The organism may not use every step.

[Reaction sequence 1]
1. Glycerone phosphate <=> D-Glyceraldehyde 3-phosphate. D-Glyceraldehyde 3-phosphate <=> Glycerone phosphate (R01015, EC 5.3.1.1). Catalysed by triosephosphate isomerase (TIM): GJT83_01040.
2. D-Glyceraldehyde 3-phosphate <=> 3-Phospho-D-glyceroyl phosphate. D-Glyceraldehyde 3-phosphate + Orthophosphate + NAD+ <=> 3-Phospho-D-glyceroyl phosphate + NADH + H+ (R01061, EC 1.2.1.12). Catalysed by glyceraldehyde 3-phosphate dehydrogenase (phosphorylating): gap (GJT83_00480).
3. 3-Phospho-D-glyceroyl phosphate <=> 3-Phospho-D-glycerate. ATP + 3-Phospho-D-glycerate <=> ADP + 3-Phospho-D-glyceroyl phosphate (R01512, EC 2.7.2.3). Catalysed by phosphoglycerate kinase: pgk (GJT83_00690).
4. 3-Phospho-D-glycerate <=> 2-Phospho-D-glycerate. 2-Phospho-D-glycerate <=> 3-Phospho-D-glycerate (R01518, EC 5.4.2.11). Catalysed by 2,3-bisphosphoglycerate-dependent phosphoglycerate mutase: gpmA (GJT83_00350).
5. 2-Phospho-D-glycerate <=> Phosphoenolpyruvate. 2-Phospho-D-glycerate <=> Phosphoenolpyruvate + H2O (R00658, EC 4.2.1.11). Catalysed by enolase 1/2/3: GJT83_02380.
6. Phosphoenolpyruvate => Pyruvate. ATP + Pyruvate <=> ADP + Phosphoenolpyruvate (R00200, EC 2.7.1.40). Catalysed by pyruvate kinase: pykF (GJT83_01905).

[Reaction sequence 2]
1. Acetyl-CoA <=> Acetyl phosphate. Acetyl-CoA + Orthophosphate <=> CoA + Acetyl phosphate (R00230, EC 2.3.1.8). Catalysed by phosphate acetyltransferase: GJT83_00355.
2. Acetyl phosphate <=> Acetate. ATP + Acetate <=> ADP + Acetyl phosphate (R00315, EC 2.7.2.1). Catalysed by acetate kinase: GJT83_00360.

[Reaction sequence 3 (genes listed for only part of it)]
1. alpha-D-Glucose => alpha-D-Glucose 6-phosphate. Reaction R01786 or R02189 or R09085. No gene is listed for this step.
2. alpha-D-Glucose 6-phosphate <=> D-Fructose 6-phosphate (R13199, EC 5.3.1.9). Catalysed by glucose-6-phosphate isomerase: GJT83_01640.
3. D-Fructose 6-phosphate => D-Fructose 1,6-bisphosphate. ATP + D-Fructose 6-phosphate <=> ADP + D-Fructose 1,6-bisphosphate (R00756, EC 2.7.1.11). Catalysed by 6-phosphofructokinase 1: pfkA (GJT83_00315).
4. D-Fructose 1,6-bisphosphate <=> Glycerone phosphate + D-Glyceraldehyde 3-phosphate (R01068, EC 4.1.2.13). Catalysed by fructose-bisphosphate aldolase, class II: fbaA (GJT83_00685).
5. Glycerone phosphate <=> D-Glyceraldehyde 3-phosphate. Reaction R01015 (GJT83_01040), as in step 1 of reaction sequence 1.
6. D-Glyceraldehyde 3-phosphate <=> 3-Phospho-D-glyceroyl phosphate. Reaction R01061 (gap), as in step 2 of reaction sequence 1.
7. 3-Phospho-D-glyceroyl phosphate <=> 3-Phospho-D-glycerate. Reaction R01512 (pgk), as in step 3 of reaction sequence 1.
8. 3-Phospho-D-glycerate <=> 2-Phospho-D-glycerate. Reaction R01518 (gpmA), as in step 4 of reaction sequence 1.
9. 2-Phospho-D-glycerate <=> Phosphoenolpyruvate. Reaction R00658 (GJT83_02380), as in step 5 of reaction sequence 1.
10. Phosphoenolpyruvate => Pyruvate. Reaction R00200 (pykF), as in step 6 of reaction sequence 1.

[Reaction sequence 4 (genes listed for only part of it)]
1. CO2 + D-Ribulose 1,5-bisphosphate => 3-Phospho-D-glycerate. Reaction R00024. No gene is listed for this step.
2. 3-Phospho-D-glycerate <=> 3-Phospho-D-glyceroyl phosphate. Reaction R01512 (pgk), as in step 3 of reaction sequence 1.
3. 3-Phospho-D-glyceroyl phosphate <=> D-Glyceraldehyde 3-phosphate. Reaction R01061 (gap), as in step 2 of reaction sequence 1.
4. D-Glyceraldehyde 3-phosphate <=> Glycerone phosphate. Reaction R01015 (GJT83_01040), as in step 1 of reaction sequence 1.
5. D-Glyceraldehyde 3-phosphate + Glycerone phosphate <=> D-Fructose 1,6-bisphosphate. Reaction R01068 (fbaA), as in step 4 of reaction sequence 3.
6. D-Fructose 1,6-bisphosphate => D-Fructose 6-phosphate. Reaction R00762. No gene is listed for this step.
7. D-Fructose 6-phosphate + D-Glyceraldehyde 3-phosphate <=> D-Erythrose 4-phosphate + D-Xylulose 5-phosphate (R01067, EC 2.2.1.1). Catalysed by transketolase: tkt (GJT83_00695).
8. D-Erythrose 4-phosphate + Glycerone phosphate => Sedoheptulose 1,7-bisphosphate. Sedoheptulose 1,7-bisphosphate <=> Glycerone phosphate + D-Erythrose 4-phosphate (R01829, EC 4.1.2.13). Catalysed by fructose-bisphosphate aldolase, class II: fbaA.
9. From the product of step 7: D-Erythrose 4-phosphate + D-Fructose 6-phosphate <=> Sedoheptulose 7-phosphate + D-Glyceraldehyde 3-phosphate. Reaction R08575. No gene is listed for this step.
10. From the product of step 8: Sedoheptulose 1,7-bisphosphate => Sedoheptulose 7-phosphate. Reaction R01845. No gene is listed for this step.
11. Sedoheptulose 7-phosphate + D-Glyceraldehyde 3-phosphate <=> D-Ribose 5-phosphate + D-Xylulose 5-phosphate (R01641, EC 2.2.1.1). Catalysed by transketolase: tkt.
12. D-Ribose 5-phosphate <=> D-Ribulose 5-phosphate (R01056, EC 5.3.1.6). Catalysed by ribose 5-phosphate isomerase A: rpiA (GJT83_01065).
13. From the product of step 11: D-Xylulose 5-phosphate <=> D-Ribulose 5-phosphate. D-Ribulose 5-phosphate <=> D-Xylulose 5-phosphate (R01529, EC 5.1.3.1). Catalysed by ribulose-phosphate 3-epimerase: rpe (GJT83_01840).
14. D-Ribulose 5-phosphate => D-Ribulose 1,5-bisphosphate. Reaction R01523. No gene is listed for this step.

[Further reactions]
Glycine => L-Serine. 5,10-Methylenetetrahydrofolate + Glycine + H2O <=> Tetrahydrofolate + L-Serine (R00945, EC 2.1.2.1). Catalysed by glycine hydroxymethyltransferase: GJT83_00245.
Glycine => Ammonia. Glycine + Tetrahydrofolate + NAD+ <=> 5,10-Methylenetetrahydrofolate + Ammonia + CO2 + NADH + H+ (R01221, EC 1.4.1.27). Catalysed by dihydrolipoyl dehydrogenase: lpdA (GJT83_01130).
10-Formyltetrahydrofolate => 5,10-Methenyltetrahydrofolate. 5,10-Methenyltetrahydrofolate + H2O <=> 10-Formyltetrahydrofolate + H+ (R01655, EC 3.5.4.9). Catalysed by methylenetetrahydrofolate dehydrogenase (NADP+) / methenyltetrahydrofolate cyclohydrolase: folD (GJT83_00070).
5,10-Methenyltetrahydrofolate => 5,10-Methylenetetrahydrofolate. 5,10-Methylenetetrahydrofolate + NADP+ <=> 5,10-Methenyltetrahydrofolate + NADPH (R01220, EC 1.5.1.5). Catalysed by methylenetetrahydrofolate dehydrogenase (NADP+) / methenyltetrahydrofolate cyclohydrolase: folD.
5,10-Methylenetetrahydrofolate => 5-Methyltetrahydrofolate. 5-Methyltetrahydrofolate + NAD+ <=> 5,10-Methylenetetrahydrofolate + NADH + H+ (R07168, EC 1.5.1.54). Catalysed by methylenetetrahydrofolate reductase (NADH): metF (GJT83_01855).
Dihydrolipoylprotein => Lipoylprotein. Dihydrolipoylprotein + NAD+ <=> Lipoylprotein + NADH + H+ (R03815, EC 1.8.1.4). Catalysed by dihydrolipoyl dehydrogenase: lpdA.
3-Phosphonooxypyruvate => O-Phospho-L-serine. O-Phospho-L-serine + 2-Oxoglutarate <=> 3-Phosphonooxypyruvate + L-Glutamate (R04173, EC 2.6.1.52). Catalysed by phosphoserine aminotransferase: serC (GJT83_01575).
D-Ribose 5-phosphate <=> 5-Phospho-alpha-D-ribose 1-diphosphate. ATP + D-Ribose 5-phosphate <=> AMP + 5-Phospho-alpha-D-ribose 1-diphosphate (R01049, EC 2.7.6.1). Catalysed by ribose-phosphate pyrophosphokinase: prs (GJT83_00535).
Pyruvate => Acetyl-CoA. Pyruvate + CoA + NAD+ <=> Acetyl-CoA + CO2 + NADH + H+ (R00209, EC 1.2.1.104). Catalysed by pyruvate dehydrogenase E1 component: aceE (GJT83_01120); dihydrolipoyl dehydrogenase: lpdA; pyruvate dehydrogenase E2 component (dihydrolipoyllysine-residue acetyltransferase): GJT83_01125.
2-Oxoglutarate => Succinyl-CoA. 2-Oxoglutarate + CoA + NAD+ <=> Succinyl-CoA + CO2 + NADH + H+ (R08549, EC 1.2.1.105). Catalysed by 2-oxoglutarate dehydrogenase E1 component: GJT83_01090; dihydrolipoyl dehydrogenase: lpdA; 2-oxoglutarate dehydrogenase E2 component (dihydrolipoamide succinyltransferase): sucB (GJT83_01095).
alpha-D-Glucose 6-phosphate <=> beta-D-Fructose 6-phosphate (R02740, EC 5.3.1.9). Catalysed by glucose-6-phosphate isomerase: GJT83_01640.

Name of this pathway: Carbon metabolism - Enterobacteriaceae endosymbiont of Plateumaris pusilla
KEGG pathway eep01200
Class: Pathway map

[Modules complete in this genome]
Glycolysis, core module involving three-carbon compounds (M00002)
PRPP biosynthesis, ribose-5P => PRPP (M00005)
Phosphate acetyltransferase-acetate kinase pathway, acetyl-CoA => acetate (M00579)
Pyruvate oxidation, pyruvate => acetyl-CoA (M00307)
